Transport in Saccharomyces cerevisiae S288C (part 3 of 50)
Subsystem of modelSCE_COL (edkerk/pcSecYeastSpecies), a genome-scale metabolic model of Saccharomyces cerevisiae S288C. It holds 9744 reactions and 290 genes.
The model file names no subsystems; reactions are grouped by the subsystem or pathway that their identifiers have in BiGG, VMH, KEGG or MetaCyc, so a group may be only a fragment of its pathway.

reaction | equation | compartment | EC | gene rule | PMID
r_1794: formate transport | formate [mitochondrion] → formate [cytoplasm] | several | - | - | -
r_1795_rvs: formate transport | formate [cytoplasm] → formate [extracellular] | several | - | AQR1 | -
r_1795_fwd: formate transport | formate [extracellular] → formate [cytoplasm] | several | - | AQR1 | -
r_1796: formate transport | fumarate [extracellular] ⇌ fumarate [cytoplasm] | several | - | - | -
r_1801: GDP transport | GDP [Golgi] ⇌ GDP [cytoplasm] | several | - | - | -
r_1802: GDP transport | GDP [cytoplasm] ⇌ GDP [nucleus] | several | - | - | -
r_1809: glycerol-3-phosphate shuttle | glycerol 3-phosphate [cytoplasm] ⇌ glycerol 3-phosphate [mitochondrion] | several | - | - | -
r_3958: glycerol 3-phosphate transport, mitochondrion-mitochondrial membrane | glycerol 3-phosphate [mitochondrion] ⇌ glycerol 3-phosphate [mitochondrial membrane] | several | - | - | -
r_1813: glycoaldehyde transport | glycolaldehyde [extracellular] ⇌ glycolaldehyde [cytoplasm] | several | - | - | -
r_1812: glycoaldehyde transport | glycolaldehyde [cytoplasm] ⇌ glycolaldehyde [mitochondrion] | several | - | - | -
r_1823: guanosine transport | guanosine [extracellular] → guanosine [cytoplasm] | several | - | - | -
r_1822: guanosine transport | guanosine [cytoplasm] → guanosine [mitochondrion] | several | - | - | -
r_1824: H+ diffusion | H+ [extracellular] → H+ [cytoplasm] | several | - | - | -
r_1825: H+ diffusion | H+ [cytoplasm] ⇌ H+ [endoplasmic reticulum] | several | - | - | -
r_1826: H+ diffusion | H+ [cytoplasm] ⇌ H+ [Golgi] | several | - | - | -
r_1827: H+ diffusion | H+ [cytoplasm] ⇌ H+ [lipid particle] | several | - | - | -
r_1829: H+ diffusion | H+ [cytoplasm] ⇌ H+ [nucleus] | several | - | - | -
r_1830: H+ diffusion | H+ [cytoplasm] ⇌ H+ [peroxisome] | several | - | - | -
r_1831: H+ diffusion | H+ [cytoplasm] ⇌ H+ [vacuole] | several | - | - | -
r_1835: hexadecanoate (n-C16:0) transport | palmitate [extracellular] ⇌ palmitate [cytoplasm] | several | - | - | -
r_1774_fwd: fatty acid transport | palmitate [cytoplasm] → palmitate [peroxisome] | several | - | PXA2 and PXA1 | -
r_1774_rvs: fatty acid transport | palmitate [peroxisome] → palmitate [cytoplasm] | several | - | PXA2 and PXA1 | -
r_3510: palmitate transport, cytoplasm-ER membrane | palmitate [cytoplasm] ⇌ palmitate [endoplasmic reticulum membrane] | several | - | - | -
r_3571: hexadecanoate (n-C16:0) transport, cytoplasm-lipid particle | palmitate [cytoplasm] ⇌ palmitate [lipid particle] | several | - | - | -
r_3608: palmitate transport, cell envelope-cytoplasm | palmitate [cell envelope] ⇌ palmitate [cytoplasm] | several | - | - | -
r_3678: palmitate transport, mitochondrial membrane-cytoplasm | palmitate [mitochondrial membrane] ⇌ palmitate [cytoplasm] | several | - | - | -
r_1836: hexadecenoate (n-C16:1) transport | palmitoleate [extracellular] ⇌ palmitoleate [cytoplasm] | several | - | - | -
r_1775: fatty acid transport | palmitoleate [cytoplasm] ⇌ palmitoleate [peroxisome] | several | - | - | -
r_3511: palmitoleate transport, cytoplasm-ER membrane | palmitoleate [cytoplasm] ⇌ palmitoleate [endoplasmic reticulum membrane] | several | - | - | -
r_3572: hexadecenoate (n-C16:1) transport, cytoplasm-lipid particle | palmitoleate [cytoplasm] ⇌ palmitoleate [lipid particle] | several | - | - | -
r_3609: palmitoleate transport, cell envelope-cytoplasm | palmitoleate [cell envelope] ⇌ palmitoleate [cytoplasm] | several | - | - | -
r_1839: hydrogen peroxide transport | hydrogen peroxide [cytoplasm] ⇌ hydrogen peroxide [nucleus] | several | - | - | -
r_1840: hydroxymethylglutaryl-CoA transport | 3-hydroxy-3-methylglutaryl-CoA [cytoplasm] ⇌ 3-hydroxy-3-methylglutaryl-CoA [mitochondrion] | several | - | - | -
r_1842: hypoxanthine transport | hypoxanthine [extracellular] ⇌ hypoxanthine [cytoplasm] | several | - | - | -
r_1844: indole-3-acetaldehyde transport | indol-3-ylacetaldehyde [cytoplasm] ⇌ indol-3-ylacetaldehyde [mitochondrion] | several | - | - | -
r_1845: indole-3-acetaldehyde transport | indol-3-ylacetaldehyde [cytoplasm] ⇌ indol-3-ylacetaldehyde [extracellular] | several | - | - | -
r_1846: indole-3-acetate transport | indole-3-acetate [cytoplasm] ⇌ indole-3-acetate [mitochondrion] | several | - | - | -
r_1848: inosine transport | inosine [extracellular] → inosine [cytoplasm] | several | - | - | -
r_1863: isoamyl alcohol transport | isoamylol [cytoplasm] ⇌ isoamylol [extracellular] | several | - | - | -
r_1864: isoamyl alcohol transport | isoamylol [cytoplasm] ⇌ isoamylol [mitochondrion] | several | - | - | -
r_1868: isobutyl alcohol transport | isobutanol [cytoplasm] ⇌ isobutanol [extracellular] | several | - | - | -
r_1869: isobutyl alcohol transport | isobutanol [cytoplasm] ⇌ isobutanol [mitochondrion] | several | - | - | -
r_1874: L-alanine transport | L-alanine [mitochondrion] → L-alanine [cytoplasm] | several | - | - | -
r_1183_1_rvs: L-alanine transport | H+ [cytoplasm] + L-alanine [cytoplasm] → H+ [extracellular] + L-alanine [extracellular] | several | - | BAP2 | -
r_1183_1_fwd: L-alanine transport | H+ [extracellular] + L-alanine [extracellular] → H+ [cytoplasm] + L-alanine [cytoplasm] | several | - | BAP2 | -
r_1183_2_rvs: L-alanine transport | H+ [cytoplasm] + L-alanine [cytoplasm] → H+ [extracellular] + L-alanine [extracellular] | several | - | AGP1 | -
r_1183_2_fwd: L-alanine transport | H+ [extracellular] + L-alanine [extracellular] → H+ [cytoplasm] + L-alanine [cytoplasm] | several | - | AGP1 | -
r_1183_3_rvs: L-alanine transport | H+ [cytoplasm] + L-alanine [cytoplasm] → H+ [extracellular] + L-alanine [extracellular] | several | - | BAP3 | -
r_1183_3_fwd: L-alanine transport | H+ [extracellular] + L-alanine [extracellular] → H+ [cytoplasm] + L-alanine [cytoplasm] | several | - | BAP3 | -
r_1183_4_rvs: L-alanine transport | H+ [cytoplasm] + L-alanine [cytoplasm] → H+ [extracellular] + L-alanine [extracellular] | several | - | GAP1 | -
r_1183_4_fwd: L-alanine transport | H+ [extracellular] + L-alanine [extracellular] → H+ [cytoplasm] + L-alanine [cytoplasm] | several | - | GAP1 | -
r_1183_5_rvs: L-alanine transport | H+ [cytoplasm] + L-alanine [cytoplasm] → H+ [extracellular] + L-alanine [extracellular] | several | - | TAT2 | -
r_1183_5_fwd: L-alanine transport | H+ [extracellular] + L-alanine [extracellular] → H+ [cytoplasm] + L-alanine [cytoplasm] | several | - | TAT2 | -
r_1183_6_rvs: L-alanine transport | H+ [cytoplasm] + L-alanine [cytoplasm] → H+ [extracellular] + L-alanine [extracellular] | several | - | PUT4 | -
r_1183_6_fwd: L-alanine transport | H+ [extracellular] + L-alanine [extracellular] → H+ [cytoplasm] + L-alanine [cytoplasm] | several | - | PUT4 | -
r_1183_7_rvs: L-alanine transport | H+ [cytoplasm] + L-alanine [cytoplasm] → H+ [extracellular] + L-alanine [extracellular] | several | - | DIP5 | -
r_1183_7_fwd: L-alanine transport | H+ [extracellular] + L-alanine [extracellular] → H+ [cytoplasm] + L-alanine [cytoplasm] | several | - | DIP5 | -
r_4482: L-alanine transport in via proton symport | H+ [cytoplasm] + L-alanine [cytoplasm] ⇌ H+ [vacuole] + L-alanine [vacuole] | several | - | - | -
r_1876: L-arabinitol transport | L-arabinitol [extracellular] ⇌ L-arabinitol [cytoplasm] | several | - | - | -
r_1882: L-carnitine transport | (R)-carnitine [mitochondrion] → (R)-carnitine [cytoplasm] | several | - | CRC1 | -
r_1884: L-erythro-4-hydroxyglutamate transport | erythro-4-hydroxy-L-glutamic acid [cytoplasm] ⇌ erythro-4-hydroxy-L-glutamic acid [mitochondrion] | several | - | - | -
r_1885: L-erythro-4-hydroxyglutamate transport | erythro-4-hydroxy-L-glutamic acid [cytoplasm] ⇌ erythro-4-hydroxy-L-glutamic acid [peroxisome] | several | - | - | -
r_1895: L-homoserine transport | L-homoserine [extracellular] ⇌ L-homoserine [cytoplasm] | several | - | - | -
r_1898: L-isoleucine transport | L-isoleucine [mitochondrion] → L-isoleucine [cytoplasm] | several | - | - | -
r_1202_rvs: L-isoleucine transport | L-isoleucine [cytoplasm] → L-isoleucine [vacuole] | several | - | ATG22 | -
r_1202_fwd: L-isoleucine transport | L-isoleucine [vacuole] → L-isoleucine [cytoplasm] | several | - | ATG22 | -
r_1203: L-isoleucine transport | L-isoleucine [cytoplasm] + H+ [vacuole] → H+ [cytoplasm] + L-isoleucine [vacuole] | several | - | AVT1 | -
r_1204_1: L-isoleucine transport | H+ [vacuole] + L-isoleucine [vacuole] → H+ [cytoplasm] + L-isoleucine [cytoplasm] | several | - | AVT3 | -
r_1205_1_rvs: L-isoleucine transport | H+ [cytoplasm] + L-isoleucine [cytoplasm] → H+ [extracellular] + L-isoleucine [extracellular] | several | - | BAP2 | -
r_1205_1_fwd: L-isoleucine transport | H+ [extracellular] + L-isoleucine [extracellular] → H+ [cytoplasm] + L-isoleucine [cytoplasm] | several | - | BAP2 | -
r_1205_2_rvs: L-isoleucine transport | H+ [cytoplasm] + L-isoleucine [cytoplasm] → H+ [extracellular] + L-isoleucine [extracellular] | several | - | TAT1 | -
r_1205_2_fwd: L-isoleucine transport | H+ [extracellular] + L-isoleucine [extracellular] → H+ [cytoplasm] + L-isoleucine [cytoplasm] | several | - | TAT1 | -
r_1205_3_rvs: L-isoleucine transport | H+ [cytoplasm] + L-isoleucine [cytoplasm] → H+ [extracellular] + L-isoleucine [extracellular] | several | - | AGP1 | -
r_1205_3_fwd: L-isoleucine transport | H+ [extracellular] + L-isoleucine [extracellular] → H+ [cytoplasm] + L-isoleucine [cytoplasm] | several | - | AGP1 | -
r_1205_4_rvs: L-isoleucine transport | H+ [cytoplasm] + L-isoleucine [cytoplasm] → H+ [extracellular] + L-isoleucine [extracellular] | several | - | BAP3 | -
r_1205_4_fwd: L-isoleucine transport | H+ [extracellular] + L-isoleucine [extracellular] → H+ [cytoplasm] + L-isoleucine [cytoplasm] | several | - | BAP3 | -
r_1205_5_rvs: L-isoleucine transport | H+ [cytoplasm] + L-isoleucine [cytoplasm] → H+ [extracellular] + L-isoleucine [extracellular] | several | - | GAP1 | -
r_1205_5_fwd: L-isoleucine transport | H+ [extracellular] + L-isoleucine [extracellular] → H+ [cytoplasm] + L-isoleucine [cytoplasm] | several | - | GAP1 | -
r_1204_2: L-isoleucine transport | H+ [vacuole] + L-isoleucine [vacuole] → H+ [cytoplasm] + L-isoleucine [cytoplasm] | several | - | AVT4 | -
r_1932: mannan transport | mannan [cytoplasm] ⇌ mannan [endoplasmic reticulum] | several | - | - | -
r_1937: MIPC transport | mannosylinositol phosphorylceramide A (C24) [Golgi] ⇌ mannosylinositol phosphorylceramide A (C24) [endoplasmic reticulum] | several | - | - | -
r_1938: MIPC transport | mannosylinositol phosphorylceramide B (C24) [Golgi] ⇌ mannosylinositol phosphorylceramide B (C24) [endoplasmic reticulum] | several | - | - | -
r_1939: MIPC transport | mannosylinositol phosphorylceramide B' (C24) [Golgi] ⇌ mannosylinositol phosphorylceramide B' (C24) [endoplasmic reticulum] | several | - | - | -
r_1940: MIPC transport | mannosylinositol phosphorylceramide C (C24) [Golgi] ⇌ mannosylinositol phosphorylceramide C (C24) [endoplasmic reticulum] | several | - | - | -
r_1941: MIPC transport | mannosylinositol phosphorylceramide D (C24) [Golgi] ⇌ mannosylinositol phosphorylceramide D (C24) [endoplasmic reticulum] | several | - | - | -
r_1942: MIPC transport | mannosylinositol phosphorylceramide A (C26) [Golgi] ⇌ mannosylinositol phosphorylceramide A (C26) [endoplasmic reticulum] | several | - | - | -
r_1943: MIPC transport | mannosylinositol phosphorylceramide B (C26) [Golgi] ⇌ mannosylinositol phosphorylceramide B (C26) [endoplasmic reticulum] | several | - | - | -
r_1944: MIPC transport | mannosylinositol phosphorylceramide B' (C26) [Golgi] ⇌ mannosylinositol phosphorylceramide B' (C26) [endoplasmic reticulum] | several | - | - | -
r_1945: MIPC transport | mannosylinositol phosphorylceramide C (C26) [Golgi] ⇌ mannosylinositol phosphorylceramide C (C26) [endoplasmic reticulum] | several | - | - | -
r_1946: MIPC transport | mannosylinositol phosphorylceramide D (C26) [Golgi] ⇌ mannosylinositol phosphorylceramide D (C26) [endoplasmic reticulum] | several | - | - | -
r_1964: NADPH transport | NADPH [cytoplasm] ⇌ NADPH [endoplasmic reticulum] | several | - | - | -
r_1965: NH3 transport | ammonium [cytoplasm] ⇌ ammonium [mitochondrion] | several | - | - | -
r_1966: nicotinamide diffusion | nicotinamide [cytoplasm] ⇌ nicotinamide [nucleus] | several | - | - | -
r_1972: NMN transport | NMN [extracellular] → NMN [cytoplasm] | several | - | - | -
r_1970: NMN transport | NMN [cytoplasm] ⇌ NMN [nucleus] | several | - | - | -
r_1971: NMN transport | NMN [cytoplasm] ⇌ NMN [peroxisome] | several | - | - | -
r_1977: O2 transport | oxygen [cytoplasm] ⇌ oxygen [endoplasmic reticulum] | several | - | - | -
r_1978: O2 transport | oxygen [cytoplasm] ⇌ oxygen [mitochondrion] | several | - | - | -
r_1979: O2 transport | oxygen [extracellular] ⇌ oxygen [cytoplasm] | several | - | - | -
r_1980: O2 transport | oxygen [cytoplasm] ⇌ oxygen [peroxisome] | several | - | - | -
r_1981: octadecanoate (n-C18:0) transport | stearate [extracellular] ⇌ stearate [cytoplasm] | several | - | - | -
r_1236_fwd: octadecanoate (n-C18:0) transport | stearate [cytoplasm] → stearate [peroxisome] | several | - | PXA2 and PXA1 | -
r_1236_rvs: octadecanoate (n-C18:0) transport | stearate [peroxisome] → stearate [cytoplasm] | several | - | PXA2 and PXA1 | -
r_3512: stearate transport, cytoplasm-ER membrane | stearate [cytoplasm] ⇌ stearate [endoplasmic reticulum membrane] | several | - | - | -
r_3573: octadecanoate (n-C18:0) transport, cytoplasm-lipid particle | stearate [cytoplasm] ⇌ stearate [lipid particle] | several | - | - | -
r_3610: stearate transport, cell envelope-cytoplasm | stearate [cell envelope] ⇌ stearate [cytoplasm] | several | - | - | -
r_3679: stearate transport, mitochondrial membrane-cytoplasm | stearate [mitochondrial membrane] ⇌ stearate [cytoplasm] | several | - | - | -
r_1988: oxaloacetate transport | oxaloacetate [cytoplasm] ⇌ oxaloacetate [extracellular] | several | - | - | -
r_1990: oxidized glutathione uniport | glutathione disulfide [extracellular] → glutathione disulfide [cytoplasm] | several | - | OPT1 | -
r_4697: transport GSSG from c to er | glutathione disulfide [cytoplasm] ⇌ glutathione disulfide [endoplasmic reticulum] | several | - | - | -
r_1991: oxidized thioredoxin transport | TRX1 disulphide [cytoplasm] ⇌ TRX1 disulphide [peroxisome] | several | - | - | -
r_1995: palmitoyl-CoA transport | palmitoyl-CoA [cytoplasm] ⇌ palmitoyl-CoA [endoplasmic reticulum] | several | - | - | -
r_1996: panthetheine 4'-phosphate transport | pantetheine 4'-phosphate [cytoplasm] ⇌ pantetheine 4'-phosphate [mitochondrion] | several | - | - | -
r_1998: PAP uniport | adenosine 3',5'-bismonophosphate [extracellular] ⇌ adenosine 3',5'-bismonophosphate [cytoplasm] | several | - | - | -
r_1642_fwd: adenosine 3',5'-bisphosphate transport | adenosine 3',5'-bismonophosphate [cytoplasm] → adenosine 3',5'-bismonophosphate [mitochondrion] | several | - | MRX21 | -
r_1642_rvs: adenosine 3',5'-bisphosphate transport | adenosine 3',5'-bismonophosphate [mitochondrion] → adenosine 3',5'-bismonophosphate [cytoplasm] | several | - | MRX21 | -
r_2002: phenylacetaldehyde transport | phenylacetaldehyde [cytoplasm] ⇌ phenylacetaldehyde [extracellular] | several | - | - | -
r_2003: phenylacetaldehyde transport | phenylacetaldehyde [cytoplasm] ⇌ phenylacetaldehyde [mitochondrion] | several | - | - | -
r_2008_fwd: phosphate transport | phosphate [cytoplasm] → phosphate [vacuole] | several | - | PHO91 | -
r_2008_rvs: phosphate transport | phosphate [vacuole] → phosphate [cytoplasm] | several | - | PHO91 | -
r_2022: protoporphyrinogen IX transport | protoporphyrinogen [cytoplasm] ⇌ protoporphyrinogen [mitochondrion] | several | - | - | -
r_2023: PRPP transport | PRPP [cytoplasm] ⇌ PRPP [mitochondrion] | several | - | - | -
r_2032: pyrophosphate transport | diphosphate [cytoplasm] ⇌ diphosphate [mitochondrion] | several | - | - | -
r_2036: quinolinate transport | quinolinate [cytoplasm] ⇌ quinolinate [mitochondrion] | several | - | - | -
r_2037: reduced thioredoxin transport | TRX1 [cytoplasm] ⇌ TRX1 [peroxisome] | several | - | - | -
r_2040: riboflavin transport | riboflavin [extracellular] → riboflavin [cytoplasm] | several | - | MCH5 | -
r_2039: riboflavin transport | riboflavin [cytoplasm] → riboflavin [mitochondrion] | several | - | - | -
r_2041_1: ribose transporter | D-ribose [extracellular] → D-ribose [cytoplasm] | several | - | HXT7 | -
r_2041_2: ribose transporter | D-ribose [extracellular] → D-ribose [cytoplasm] | several | - | HXT4 | -
r_2053: squalene transport | squalene [cytoplasm] ⇌ squalene [endoplasmic reticulum] | several | - | - | -
r_2054: squalene-2,3-epoxide transport | (S)-2,3-epoxysqualene [endoplasmic reticulum] ⇌ (S)-2,3-epoxysqualene [cytoplasm] | several | - | - | -
r_2057: succinate transport | succinate [extracellular] ⇌ succinate [cytoplasm] | several | - | - | -
r_1264: succinate transport | phosphate [mitochondrion] + succinate [cytoplasm] → phosphate [cytoplasm] + succinate [mitochondrion] | several | - | DIC1 | -
r_1265: succinate-fumarate transport | fumarate [mitochondrion] + succinate [cytoplasm] → fumarate [cytoplasm] + succinate [mitochondrion] | several | - | SFC1 | -
r_2075: thymidine transport | thymidine [extracellular] ⇌ thymidine [cytoplasm] | several | - | - | -
r_2084: tryptophol transport | tryptophol [cytoplasm] ⇌ tryptophol [extracellular] | several | - | - | -
r_2085: tryptophol transport | tryptophol [cytoplasm] ⇌ tryptophol [mitochondrion] | several | - | - | -
r_2094_1_fwd: water diffusion | H2O [cytoplasm] → H2O [endoplasmic reticulum] | several | - | AQY2 | -
r_2094_1_rvs: water diffusion | H2O [endoplasmic reticulum] → H2O [cytoplasm] | several | - | AQY2 | -
r_2094_2_fwd: water diffusion | H2O [cytoplasm] → H2O [endoplasmic reticulum] | several | - | AQY1 | -
r_2094_2_rvs: water diffusion | H2O [endoplasmic reticulum] → H2O [cytoplasm] | several | - | AQY1 | -
r_2095: water diffusion | H2O [cytoplasm] ⇌ H2O [Golgi] | several | - | - | -
r_2096: water diffusion | H2O [cytoplasm] ⇌ H2O [mitochondrion] | several | - | - | -
r_2097: water diffusion | H2O [cytoplasm] ⇌ H2O [nucleus] | several | - | - | -
r_2098: water diffusion | H2O [cytoplasm] ⇌ H2O [peroxisome] | several | - | - | -
r_2099: water diffusion | H2O [cytoplasm] ⇌ H2O [vacuole] | several | - | - | -
r_2101: xanthine transport | 9H-xanthine [extracellular] ⇌ 9H-xanthine [cytoplasm] | several | - | - | -
r_2103: xanthosine transport | xanthosine [extracellular] → xanthosine [cytoplasm] | several | - | - | -
r_2125: coenzyme A: cytoplasm to LP | CoA [cytoplasm] ⇌ CoA [lipid particle] | several | - | - | -
r_2129: proton leak | H+ [cytoplasm] → H+ [mitochondrion] | several | - | - | -
r_2136: 14-demethyllanosterol transport | 14-demethyllanosterol [extracellular] ⇌ 14-demethyllanosterol [cytoplasm] | several | - | - | -
r_2139: ergosta-5,7,22,24(28)-tetraen-3beta-ol transport | ergosta-5,7,22,24(28)-tetraen-3beta-ol [extracellular] ⇌ ergosta-5,7,22,24(28)-tetraen-3beta-ol [cytoplasm] | several | - | - | -
r_1754: ergosta-5,6,22,24,(28)-tetraen-3beta-ol transport | ergosta-5,7,22,24(28)-tetraen-3beta-ol [cytoplasm] ⇌ ergosta-5,7,22,24(28)-tetraen-3beta-ol [endoplasmic reticulum] | several | - | - | -
r_2184: octanoate (n-C8:0) transport | octanoate [extracellular] ⇌ octanoate [cytoplasm] | several | - | - | -
r_1776: fatty acid transport | octanoate [cytoplasm] ⇌ octanoate [peroxisome] | several | - | - | -
r_2185: decanoate (n-C10:0) transport | decanoate [extracellular] ⇌ decanoate [cytoplasm] | several | - | - | -
r_1770: fatty acid transport | decanoate [cytoplasm] ⇌ decanoate [peroxisome] | several | - | - | -
r_2186: laurate (n-C12:0) transport | laurate [extracellular] ⇌ laurate [cytoplasm] | several | - | - | -
r_1771_fwd: fatty acid transport | laurate [cytoplasm] → laurate [peroxisome] | several | - | PXA2 and PXA1 | -
r_1771_rvs: fatty acid transport | laurate [peroxisome] → laurate [cytoplasm] | several | - | PXA2 and PXA1 | -
r_3508: laurate transport, cytoplasm-ER membrane | laurate [cytoplasm] ⇌ laurate [endoplasmic reticulum membrane] | several | - | - | -
r_3681: laurate transport, ER membrane-lipid particle | laurate [endoplasmic reticulum membrane] ⇌ laurate [lipid particle] | several | - | - | -
r_2192: octadecenoate (n-C18:1) transport | oleate [extracellular] ⇌ oleate [cytoplasm] | several | - | - | -
r_2231_fwd: octadecenoate (n-C18:1) transport, cytoplasm-peroxisome | oleate [cytoplasm] → oleate [peroxisome] | several | - | PXA2 and PXA1 | -
r_2231_rvs: octadecenoate (n-C18:1) transport, cytoplasm-peroxisome | oleate [peroxisome] → oleate [cytoplasm] | several | - | PXA2 and PXA1 | -
r_3513: oleate transport, cytoplasm-ER membrane | oleate [cytoplasm] ⇌ oleate [endoplasmic reticulum membrane] | several | - | - | -
r_4666: oleate transporting out er | oleate [endoplasmic reticulum] ⇌ oleate [endoplasmic reticulum membrane] | several | - | - | -
r_3574: octadecenoate (n-C18:1) transport, cytoplasm-lipid particle | oleate [cytoplasm] ⇌ oleate [lipid particle] | several | - | - | -
r_3611: oleate transport, cell envelope-cytoplasm | oleate [cell envelope] ⇌ oleate [cytoplasm] | several | - | - | -
r_4613: oleate transport | oleate [cytoplasm] ⇌ oleate [mitochondrion] | several | - | - | -
r_2219: fatty acyl-CoA transport via ABC system (C12:0) | H2O [cytoplasm] + ATP [cytoplasm] + lauroyl-CoA [cytoplasm] → H+ [cytoplasm] + phosphate [cytoplasm] + ADP [cytoplasm] + lauroyl-CoA [peroxisome] | several | - | PXA2 and PXA1 | -
r_2220: fatty acyl-CoA transport via ABC system (C14:0) | H2O [cytoplasm] + ATP [cytoplasm] + myristoyl-CoA [cytoplasm] → H+ [cytoplasm] + phosphate [cytoplasm] + ADP [cytoplasm] + myristoyl-CoA [peroxisome] | several | - | PXA2 and PXA1 | -
r_2221: fatty acyl-CoA transport via ABC system (C16:0) | H2O [cytoplasm] + ATP [cytoplasm] + palmitoyl-CoA [cytoplasm] → H+ [cytoplasm] + phosphate [cytoplasm] + ADP [cytoplasm] + palmitoyl-CoA [peroxisome] | several | - | PXA2 and PXA1 | -
r_2222: fatty acyl-CoA transport via ABC system (C16:1) | H2O [cytoplasm] + ATP [cytoplasm] + palmitoleoyl-CoA(4-) [cytoplasm] → H+ [cytoplasm] + phosphate [cytoplasm] + ADP [cytoplasm] + palmitoleoyl-CoA(4-) [peroxisome] | several | - | PXA2 and PXA1 | -
r_2223: fatty acyl-CoA transport via ABC system (C18:0) | H2O [cytoplasm] + ATP [cytoplasm] + stearoyl-CoA [cytoplasm] → H+ [cytoplasm] + phosphate [cytoplasm] + ADP [cytoplasm] + stearoyl-CoA [peroxisome] | several | - | PXA2 and PXA1 | -
r_2224: fatty acyl-CoA transport via ABC system (C18:1) | H2O [cytoplasm] + ATP [cytoplasm] + oleoyl-CoA [cytoplasm] → H+ [cytoplasm] + phosphate [cytoplasm] + ADP [cytoplasm] + oleoyl-CoA [peroxisome] | several | - | PXA2 and PXA1 | -
r_3514: malonyl-CoA transport, cytoplasm-ER membrane | malonyl-CoA [cytoplasm] ⇌ malonyl-CoA [endoplasmic reticulum membrane] | several | - | - | -
r_3515: lauroyl-CoA transport, cytoplasm-ER membrane | lauroyl-CoA [cytoplasm] ⇌ lauroyl-CoA [endoplasmic reticulum membrane] | several | - | - | -
r_3516: myristoyl-CoA transport, cytoplasm-ER membrane | myristoyl-CoA [cytoplasm] ⇌ myristoyl-CoA [endoplasmic reticulum membrane] | several | - | - | -
r_3517: palmitoyl-CoA transport, cytoplasm-ER membrane | palmitoyl-CoA [cytoplasm] ⇌ palmitoyl-CoA [endoplasmic reticulum membrane] | several | - | - | -
r_3518: palmitoleoyl-CoA transport, cytoplasm-ER membrane | palmitoleoyl-CoA(4-) [cytoplasm] ⇌ palmitoleoyl-CoA(4-) [endoplasmic reticulum membrane] | several | - | - | -
r_3519: stearoyl-CoA transport, cytoplasm-ER membrane | stearoyl-CoA [cytoplasm] ⇌ stearoyl-CoA [endoplasmic reticulum membrane] | several | - | - | -
r_3520: oleoyl-CoA transport, cytoplasm-ER membrane | oleoyl-CoA [cytoplasm] ⇌ oleoyl-CoA [endoplasmic reticulum membrane] | several | - | - | -
r_3525: H+ transport, cytoplasm-ER membrane | H+ [cytoplasm] ⇌ H+ [endoplasmic reticulum membrane] | several | - | - | -
r_3526_1_fwd: H2O transport, cytoplasm-ER membrane | H2O [cytoplasm] → H2O [endoplasmic reticulum membrane] | several | - | AQY2 | -
r_3526_1_rvs: H2O transport, cytoplasm-ER membrane | H2O [endoplasmic reticulum membrane] → H2O [cytoplasm] | several | - | AQY2 | -
r_3526_2_fwd: H2O transport, cytoplasm-ER membrane | H2O [cytoplasm] → H2O [endoplasmic reticulum membrane] | several | - | AQY1 | -
r_3526_2_rvs: H2O transport, cytoplasm-ER membrane | H2O [endoplasmic reticulum membrane] → H2O [cytoplasm] | several | - | AQY1 | -
r_3527: CO2 transport, cytoplasm-ER membrane | CO2 [cytoplasm] ⇌ CO2 [endoplasmic reticulum membrane] | several | - | - | -
r_3528: coenzyme A transport, cytoplasm-ER membrane | CoA [cytoplasm] ⇌ CoA [endoplasmic reticulum membrane] | several | - | - | -
r_3529: NADPH transport, cytoplasm-ER membrane | NADPH [cytoplasm] ⇌ NADPH [endoplasmic reticulum membrane] | several | - | - | -
r_3531: O2 transport, cytoplasm-ER membrane | oxygen [cytoplasm] ⇌ oxygen [endoplasmic reticulum membrane] | several | - | - | -
r_3532: NADH transport, cytoplasm-ER membrane | NADH [cytoplasm] ⇌ NADH [endoplasmic reticulum membrane] | several | - | - | -
r_3533: NAD transport, cytoplasm-ER membrane | NAD [cytoplasm] ⇌ NAD [endoplasmic reticulum membrane] | several | - | - | -
r_3534: glycerol 3-phosphate transport, cytoplasm-ER membrane | glycerol 3-phosphate [cytoplasm] ⇌ glycerol 3-phosphate [endoplasmic reticulum membrane] | several | - | - | -
r_3536: diphosphate transport, cytoplasm-ER membrane | diphosphate [cytoplasm] ⇌ diphosphate [endoplasmic reticulum membrane] | several | - | - | -
r_3537: phosphate transport, cytoplasm-ER membrane | phosphate [cytoplasm] ⇌ phosphate [endoplasmic reticulum membrane] | several | - | - | -
r_3539: CDP transport, cytoplasm-ER membrane | CDP [cytoplasm] ⇌ CDP [endoplasmic reticulum membrane] | several | - | - | -
r_3540: CMP transport, cytoplasm-ER membrane | CMP [cytoplasm] ⇌ CMP [endoplasmic reticulum membrane] | several | - | - | -
r_3541: CDP-ethanolamine transport, cytoplasm-ER membrane | CDP-ethanolamine [cytoplasm] ⇌ CDP-ethanolamine [endoplasmic reticulum membrane] | several | - | - | -
r_3542: CDP-choline transport, cytoplasm-ER membrane | CDP-choline [cytoplasm] ⇌ CDP-choline [endoplasmic reticulum membrane] | several | - | - | -
r_3543: ATP transport, cytoplasm-ER membrane | ATP [cytoplasm] ⇌ ATP [endoplasmic reticulum membrane] | several | - | - | -
r_3544: AMP transport, cytoplasm-ER membrane | AMP [cytoplasm] ⇌ AMP [endoplasmic reticulum membrane] | several | - | - | -
r_3562: 1-phosphatidyl-1D-myo-inositol (1-16:0, 2-16:1) transport, cytoplasm-ER membrane | 1-phosphatidyl-1D-myo-inositol (1-16:0, 2-16:1) [cytoplasm] ⇌ 1-phosphatidyl-1D-myo-inositol (1-16:0, 2-16:1) [endoplasmic reticulum membrane] | several | - | - | -
r_3805: 1-phosphatidyl-1D-myo-inositol (1-16:0, 2-16:1) transport, ER membrane-Golgi membrane | 1-phosphatidyl-1D-myo-inositol (1-16:0, 2-16:1) [endoplasmic reticulum membrane] ⇌ 1-phosphatidyl-1D-myo-inositol (1-16:0, 2-16:1) [Golgi membrane] | several | - | - | -
r_3348: inositolphosphotransferase (PI (1-16:0, 2-16:1) MIPC-A (C24)) | mannosylinositol phosphorylceramide A (C24) [Golgi] + 1-phosphatidyl-1D-myo-inositol (1-16:0, 2-16:1) [Golgi membrane] → inositol phosphomannosylinositol phosphoceramide A (C24) [Golgi] + diglyceride (1-16:0, 2-16:1) [Golgi membrane] | several | - | IPT1 | -
r_1479: inositol phosphomannosylinositol phosphoceramide A (C24) [Golgi] SLIME rxn | inositol phosphomannosylinositol phosphoceramide A (C24) [Golgi] → 0.284483 C18:0 chain [cytoplasm] + 0.368644 C24:0 chain [cytoplasm] + 1.29853 inositol phosphomannosylinositol phosphoceramide backbone [Golgi] | several | - | - | -
r_4052: inositol phosphomannosylinositol phosphoceramide transport | inositol phosphomannosylinositol phosphoceramide backbone [Golgi] → inositol phosphomannosylinositol phosphoceramide backbone [cytoplasm] | several | - | - | -
r_1920: M(IP)2C transport | inositol phosphomannosylinositol phosphoceramide A (C24) [Golgi] ⇌ inositol phosphomannosylinositol phosphoceramide A (C24) [endoplasmic reticulum] | several | - | - | -
r_3356: inositolphosphotransferase (PI (1-16:0, 2-16:1) MIPC-A (C26)) | mannosylinositol phosphorylceramide A (C26) [Golgi] + 1-phosphatidyl-1D-myo-inositol (1-16:0, 2-16:1) [Golgi membrane] → inositol phosphomannosylinositol phosphoceramide A (C26) [Golgi] + diglyceride (1-16:0, 2-16:1) [Golgi membrane] | several | - | IPT1 | -
r_1480: inositol phosphomannosylinositol phosphoceramide A (C26) [Golgi] SLIME rxn | inositol phosphomannosylinositol phosphoceramide A (C26) [Golgi] → 0.284483 C18:0 chain [cytoplasm] + 0.396698 C26:0 chain [cytoplasm] + 1.32658 inositol phosphomannosylinositol phosphoceramide backbone [Golgi] | several | - | - | -
r_1925: M(IP)2C transport | inositol phosphomannosylinositol phosphoceramide A (C26) [Golgi] ⇌ inositol phosphomannosylinositol phosphoceramide A (C26) [endoplasmic reticulum] | several | - | - | -
r_3364: inositolphosphotransferase (PI (1-16:0, 2-16:1) MIPC-B' (C24)) | mannosylinositol phosphorylceramide B' (C24) [Golgi] + 1-phosphatidyl-1D-myo-inositol (1-16:0, 2-16:1) [Golgi membrane] → inositol phosphomannosylinositol phosphoceramide B' (C24) [Golgi] + diglyceride (1-16:0, 2-16:1) [Golgi membrane] | several | - | IPT1 | -
r_1481: inositol phosphomannosylinositol phosphoceramide B' (C24) [Golgi] SLIME rxn | inositol phosphomannosylinositol phosphoceramide B' (C24) [Golgi] → 0.284483 C18:0 chain [cytoplasm] + 0.368644 C24:0 chain [cytoplasm] + 1.31453 inositol phosphomannosylinositol phosphoceramide backbone [Golgi] | several | - | - | -
r_1922: M(IP)2C transport | inositol phosphomannosylinositol phosphoceramide B' (C24) [Golgi] ⇌ inositol phosphomannosylinositol phosphoceramide B' (C24) [endoplasmic reticulum] | several | - | - | -
r_3372: inositolphosphotransferase (PI (1-16:0, 2-16:1) MIPC-B' (C26)) | mannosylinositol phosphorylceramide B' (C26) [Golgi] + 1-phosphatidyl-1D-myo-inositol (1-16:0, 2-16:1) [Golgi membrane] → inositol phosphomannosylinositol phosphoceramide B' (C26) [Golgi] + diglyceride (1-16:0, 2-16:1) [Golgi membrane] | several | - | IPT1 | -
r_1482: inositol phosphomannosylinositol phosphoceramide B' (C26) [Golgi] SLIME rxn | inositol phosphomannosylinositol phosphoceramide B' (C26) [Golgi] → 0.284483 C18:0 chain [cytoplasm] + 0.396698 C26:0 chain [cytoplasm] + 1.34258 inositol phosphomannosylinositol phosphoceramide backbone [Golgi] | several | - | - | -
r_1927: M(IP)2C transport | inositol phosphomannosylinositol phosphoceramide B' (C26) [Golgi] ⇌ inositol phosphomannosylinositol phosphoceramide B' (C26) [endoplasmic reticulum] | several | - | - | -
r_3380: inositolphosphotransferase (PI (1-16:0, 2-16:1) MIPC-B (C24)) | mannosylinositol phosphorylceramide B (C24) [Golgi] + 1-phosphatidyl-1D-myo-inositol (1-16:0, 2-16:1) [Golgi membrane] → inositol phosphomannosylinositol phosphoceramide B (C24) [Golgi] + diglyceride (1-16:0, 2-16:1) [Golgi membrane] | several | - | IPT1 | -
r_1483: inositol phosphomannosylinositol phosphoceramide B (C24) [Golgi] SLIME rxn | inositol phosphomannosylinositol phosphoceramide B (C24) [Golgi] → 0.284483 C18:0 chain [cytoplasm] + 0.368644 C24:0 chain [cytoplasm] + 1.31453 inositol phosphomannosylinositol phosphoceramide backbone [Golgi] | several | - | - | -
r_1921: M(IP)2C transport | inositol phosphomannosylinositol phosphoceramide B (C24) [Golgi] ⇌ inositol phosphomannosylinositol phosphoceramide B (C24) [endoplasmic reticulum] | several | - | - | -
r_3388: inositolphosphotransferase (PI (1-16:0, 2-16:1) MIPC-B (C26)) | mannosylinositol phosphorylceramide B (C26) [Golgi] + 1-phosphatidyl-1D-myo-inositol (1-16:0, 2-16:1) [Golgi membrane] → inositol phosphomannosylinositol phosphoceramide B (C26) [Golgi] + diglyceride (1-16:0, 2-16:1) [Golgi membrane] | several | - | IPT1 | -
r_1484: inositol phosphomannosylinositol phosphoceramide B (C26) [Golgi] SLIME rxn | inositol phosphomannosylinositol phosphoceramide B (C26) [Golgi] → 0.284483 C18:0 chain [cytoplasm] + 0.396698 C26:0 chain [cytoplasm] + 1.34258 inositol phosphomannosylinositol phosphoceramide backbone [Golgi] | several | - | - | -
r_1926: M(IP)2C transport | inositol phosphomannosylinositol phosphoceramide B (C26) [Golgi] ⇌ inositol phosphomannosylinositol phosphoceramide B (C26) [endoplasmic reticulum] | several | - | - | -
r_3396: inositolphosphotransferase (PI (1-16:0, 2-16:1) MIPC-C (C24)) | mannosylinositol phosphorylceramide C (C24) [Golgi] + 1-phosphatidyl-1D-myo-inositol (1-16:0, 2-16:1) [Golgi membrane] → inositol phosphomannosylinositol phosphoceramide C (C24) [Golgi] + diglyceride (1-16:0, 2-16:1) [Golgi membrane] | several | - | IPT1 | -
r_1485: inositol phosphomannosylinositol phosphoceramide C (C24) [Golgi] SLIME rxn | inositol phosphomannosylinositol phosphoceramide C (C24) [Golgi] → 0.284483 C18:0 chain [cytoplasm] + 0.368644 C24:0 chain [cytoplasm] + 1.33053 inositol phosphomannosylinositol phosphoceramide backbone [Golgi] | several | - | - | -
r_1923: M(IP)2C transport | inositol phosphomannosylinositol phosphoceramide C (C24) [Golgi] ⇌ inositol phosphomannosylinositol phosphoceramide C (C24) [endoplasmic reticulum] | several | - | - | -
r_3404: inositolphosphotransferase (PI (1-16:0, 2-16:1) MIPC-C (C26)) | mannosylinositol phosphorylceramide C (C26) [Golgi] + 1-phosphatidyl-1D-myo-inositol (1-16:0, 2-16:1) [Golgi membrane] → inositol phosphomannosylinositol phosphoceramide C (C26) [Golgi] + diglyceride (1-16:0, 2-16:1) [Golgi membrane] | several | - | IPT1 | -
r_1486: inositol phosphomannosylinositol phosphoceramide C (C26) [Golgi] SLIME rxn | inositol phosphomannosylinositol phosphoceramide C (C26) [Golgi] → 0.284483 C18:0 chain [cytoplasm] + 0.396698 C26:0 chain [cytoplasm] + 1.35858 inositol phosphomannosylinositol phosphoceramide backbone [Golgi] | several | - | - | -
r_1928: M(IP)2C transport | inositol phosphomannosylinositol phosphoceramide C (C26) [Golgi] ⇌ inositol phosphomannosylinositol phosphoceramide C (C26) [endoplasmic reticulum] | several | - | - | -
r_3412: inositolphosphotransferase (PI (1-16:0, 2-16:1) MIPC-D (C24)) | mannosylinositol phosphorylceramide D (C24) [Golgi] + 1-phosphatidyl-1D-myo-inositol (1-16:0, 2-16:1) [Golgi membrane] → inositol phosphomannosylinositol phosphoceramide D (C24) [Golgi] + diglyceride (1-16:0, 2-16:1) [Golgi membrane] | several | - | IPT1 | -
r_1487: inositol phosphomannosylinositol phosphoceramide D (C24) [Golgi] SLIME rxn | inositol phosphomannosylinositol phosphoceramide D (C24) [Golgi] → 0.284483 C18:0 chain [cytoplasm] + 0.368644 C24:0 chain [cytoplasm] + 1.34653 inositol phosphomannosylinositol phosphoceramide backbone [Golgi] | several | - | - | -
r_1924: M(IP)2C transport | inositol phosphomannosylinositol phosphoceramide D (C24) [Golgi] ⇌ inositol phosphomannosylinositol phosphoceramide D (C24) [endoplasmic reticulum] | several | - | - | -
r_3420: inositolphosphotransferase (PI (1-16:0, 2-16:1) MIPC-D (C26)) | mannosylinositol phosphorylceramide D (C26) [Golgi] + 1-phosphatidyl-1D-myo-inositol (1-16:0, 2-16:1) [Golgi membrane] → inositol phosphomannosylinositol phosphoceramide D (C26) [Golgi] + diglyceride (1-16:0, 2-16:1) [Golgi membrane] | several | - | IPT1 | -
r_1488: inositol phosphomannosylinositol phosphoceramide D (C26) [Golgi] SLIME rxn | inositol phosphomannosylinositol phosphoceramide D (C26) [Golgi] → 0.284483 C18:0 chain [cytoplasm] + 0.396698 C26:0 chain [cytoplasm] + 1.37458 inositol phosphomannosylinositol phosphoceramide backbone [Golgi] | several | - | - | -
r_1929: M(IP)2C transport | inositol phosphomannosylinositol phosphoceramide D (C26) [Golgi] ⇌ inositol phosphomannosylinositol phosphoceramide D (C26) [endoplasmic reticulum] | several | - | - | -
r_3428: IPC synthase (PI (1-16:0, 2-16:1) ceramide-1 (C24)) | ceramide-1 (C24) [Golgi] + 1-phosphatidyl-1D-myo-inositol (1-16:0, 2-16:1) [Golgi membrane] → inositol-P-ceramide A (C24) [Golgi] + diglyceride (1-16:0, 2-16:1) [Golgi membrane] | several | - | KEI1 and AUR1 | -
r_1453: inositol-P-ceramide A (C24) [Golgi] SLIME rxn | inositol-P-ceramide A (C24) [Golgi] → 0.894264 inositol-P-ceramide backbone [Golgi] + 0.284483 C18:0 chain [cytoplasm] + 0.368644 C24:0 chain [cytoplasm] | several | - | - | -
r_1851: IPC transport | inositol-P-ceramide A (C24) [Golgi] ⇌ inositol-P-ceramide A (C24) [endoplasmic reticulum] | several | - | - | -
r_3436: IPC synthase (PI (1-16:0, 2-16:1) ceramide-1 (C26)) | ceramide-1 (C26) [Golgi] + 1-phosphatidyl-1D-myo-inositol (1-16:0, 2-16:1) [Golgi membrane] → inositol-P-ceramide A (C26) [Golgi] + diglyceride (1-16:0, 2-16:1) [Golgi membrane] | several | - | KEI1 and AUR1 | -
r_1454: inositol-P-ceramide A (C26) [Golgi] SLIME rxn | inositol-P-ceramide A (C26) [Golgi] → 0.922318 inositol-P-ceramide backbone [Golgi] + 0.284483 C18:0 chain [cytoplasm] + 0.396698 C26:0 chain [cytoplasm] | several | - | - | -
r_1856: IPC transport | inositol-P-ceramide A (C26) [Golgi] ⇌ inositol-P-ceramide A (C26) [endoplasmic reticulum] | several | - | - | -
r_3460: IPC synthase (PI (1-16:0, 2-16:1) ceramide-2 (C24)) | ceramide-2 (C24) [Golgi] + 1-phosphatidyl-1D-myo-inositol (1-16:0, 2-16:1) [Golgi membrane] → inositol-P-ceramide B (C24) [Golgi] + diglyceride (1-16:0, 2-16:1) [Golgi membrane] | several | - | KEI1 and AUR1 | -
r_1455: inositol-P-ceramide B (C24) [Golgi] SLIME rxn | inositol-P-ceramide B (C24) [Golgi] → 0.910264 inositol-P-ceramide backbone [Golgi] + 0.284483 C18:0 chain [cytoplasm] + 0.368644 C24:0 chain [cytoplasm] | several | - | - | -